One subsystem of Gut microbiome atlas model msp_0467, a genome-scale metabolic model of Firmicutes bacterium CAG:94 (metagenomic species pangenome msp_0467): 10 reactions.
The model file names no subsystems; reactions are grouped by the subsystem or pathway that their identifiers have in BiGG, VMH, KEGG or MetaCyc, so a group may be only a fragment of its pathway.

- ATP + PRPP → PPi + Phosphoribosyl-ATP in the cytosol. 1-(5-Phospho-D-ribosyl)-ATP:pyrophosphate phosphoribosyl-transferase (EC 2.4.2.17), no gene assigned.
- H2O + Phosphoribosyl-ATP → PPi + Phosphoribosyl-AMP in the cytosol. Phosphoribosyl-ATP pyrophosphohydrolase (EC 3.6.1.31), no gene assigned.
- H2O + Phosphoribosyl-AMP ⇌ phosphoribosylformiminoaicar-phosphate in the cytosol. 1-(5-phospho-D-ribosyl)-AMP 1,6-hydrolase (EC 3.5.4.19), no gene assigned.
- phosphoribosylformiminoaicar-phosphate ⇌ phosphoribulosylformimino-AICAR-phosphate in the cytosol. N-(5'-Phospho-D-ribosylformimino)-5-amino-1- (EC 5.3.1.16), no gene assigned.
- L-Glutamine + phosphoribulosylformimino-AICAR-phosphate → L-Glutamate + H+ + D-erythro-imidazol-glycerol-phosphate + AICAR in the cytosol. Imidazole-glycerol-3-phosphate synthase (EC 2.4.2.-, 4.1.3.-, 4.3.2.10), no gene assigned.
- L-Glutamate + 5-Formiminotetrahydrofolate ⇌ Tetrahydrofolate + N-Formimino-L-glutamate in the cytosol. 5-Formiminotetrahydrofolate:L-glutamate N-formiminotransferase (EC 2.1.2.5), no gene assigned.
- 2-Oxoglutarate + L-histidinol-phosphate ⇌ L-Glutamate + imidazole acetol-phosphate in the cytosol. 5-Amino-2-oxopentanoate:2-oxoglutarate aminotransferase (EC 2.6.1.9), no gene assigned.
- D-erythro-imidazol-glycerol-phosphate → H2O + imidazole acetol-phosphate in the cytosol. D-erythro-1-(Imidazol-4-yl)glycerol 3-phosphate hydro-lyase (EC 4.2.1.19), no gene assigned.
- 4-Imidazolone-5-propanoate → H2O + Urocanate in the cytosol. 4,5-Dihydro-4-oxo-5-imidazolepropanoate hydro-lyase (EC 4.2.1.49), no gene assigned.
- H2O + L-histidinol-phosphate → Phosphate + H+ + L-Histidinol in the cytosol. L-Histidinol-phosphate phosphohydrolase (EC 3.1.3.15), no gene assigned.

Subsystem: Histidine metabolism